Purine metabolism - Pseudomonas chlororaphis subsp. piscium
KEGG pathway pchp00230
Organism: Pseudomonas chlororaphis subsp. piscium (Prokaryotes > Bacteria > other Gammaproteobacteria > Pseudomonas)
Genes are placed on KEGG's reference pathway by orthology. The organism may not use every step.
Only part of this genome's gene assignments is listed here.
Class: Metabolism > Nucleotide metabolism

De novo purine biosynthesis, PRPP + glutamine => IMP (module M00048, complete in this genome)
1. 5-Phospho-alpha-D-ribose 1-diphosphate + L-Glutamine => 5-Phosphoribosylamine. 5-Phosphoribosylamine + Diphosphate + L-Glutamate <=> L-Glutamine + 5-Phospho-alpha-D-ribose 1-diphosphate + H2O (R01072, EC 2.4.2.14). Catalysed by amidophosphoribosyltransferase: C4K32_2115.
2. 5-Phosphoribosylamine => 5'-Phosphoribosylglycinamide. ATP + 5-Phosphoribosylamine + Glycine <=> ADP + Orthophosphate + 5'-Phosphoribosylglycinamide (R04144, EC 6.3.4.13). Catalysed by phosphoribosylamine---glycine ligase: C4K32_0719.
3. 5'-Phosphoribosylglycinamide => 5'-Phosphoribosyl-N-formylglycinamide. Formate + ATP + 5'-Phosphoribosylglycinamide <=> ADP + Orthophosphate + 5'-Phosphoribosyl-N-formylglycinamide (R06974, EC 6.3.1.21). Catalysed by phosphoribosylglycinamide formyltransferase 2: C4K32_1159.
4. 5'-Phosphoribosyl-N-formylglycinamide => 2-(Formamido)-N1-(5'-phosphoribosyl)acetamidine. ATP + 5'-Phosphoribosyl-N-formylglycinamide + L-Glutamine + H2O <=> ADP + Orthophosphate + 2-(Formamido)-N1-(5'-phosphoribosyl)acetamidine + L-Glutamate (R04463, EC 6.3.5.3). Catalysed by phosphoribosylformylglycinamidine synthase: C4K32_1146.
5. 2-(Formamido)-N1-(5'-phosphoribosyl)acetamidine => Aminoimidazole ribotide. ATP + 2-(Formamido)-N1-(5'-phosphoribosyl)acetamidine <=> ADP + Orthophosphate + Aminoimidazole ribotide (R04208, EC 6.3.3.1). Catalysed by phosphoribosylformylglycinamidine cyclo-ligase: C4K32_4621.
6. Aminoimidazole ribotide => 5-Carboxyamino-1-(5-phospho-D-ribosyl)imidazole. ATP + Aminoimidazole ribotide + HCO3- <=> ADP + Orthophosphate + 5-Carboxyamino-1-(5-phospho-D-ribosyl)imidazole (R07404, EC 6.3.4.18). Catalysed by 5-(carboxyamino)imidazole ribonucleotide synthase: C4K32_6206.
7. 5-Carboxyamino-1-(5-phospho-D-ribosyl)imidazole <=> 1-(5-Phospho-D-ribosyl)-5-amino-4-imidazolecarboxylate (R07405, EC 5.4.99.18). Catalysed by 5-(carboxyamino)imidazole ribonucleotide mutase: C4K32_6207.
8. 1-(5-Phospho-D-ribosyl)-5-amino-4-imidazolecarboxylate <=> 1-(5'-Phosphoribosyl)-5-amino-4-(N-succinocarboxamide)-imidazole. ATP + 1-(5-Phospho-D-ribosyl)-5-amino-4-imidazolecarboxylate + L-Aspartate <=> ADP + Orthophosphate + 1-(5'-Phosphoribosyl)-5-amino-4-(N-succinocarboxamide)-imidazole (R04591, EC 6.3.2.6). Catalysed by phosphoribosylaminoimidazole-succinocarboxamide synthase: C4K32_1532.
9. 1-(5'-Phosphoribosyl)-5-amino-4-(N-succinocarboxamide)-imidazole <=> 1-(5'-Phosphoribosyl)-5-amino-4-imidazolecarboxamide. 1-(5'-Phosphoribosyl)-5-amino-4-(N-succinocarboxamide)-imidazole <=> Fumarate + 1-(5'-Phosphoribosyl)-5-amino-4-imidazolecarboxamide (R04559, EC 4.3.2.2). Catalysed by adenylosuccinate lyase: C4K32_3980.
10. 1-(5'-Phosphoribosyl)-5-amino-4-imidazolecarboxamide => 1-(5'-Phosphoribosyl)-5-formamido-4-imidazolecarboxamide. 10-Formyltetrahydrofolate + 1-(5'-Phosphoribosyl)-5-amino-4-imidazolecarboxamide <=> Tetrahydrofolate + 1-(5'-Phosphoribosyl)-5-formamido-4-imidazolecarboxamide (R04560, EC 2.1.2.3). Catalysed by phosphoribosylaminoimidazolecarboxamide formyltransferase / IMP cyclohydrolase: C4K32_0720.
11. 1-(5'-Phosphoribosyl)-5-formamido-4-imidazolecarboxamide <=> IMP. IMP + H2O <=> 1-(5'-Phosphoribosyl)-5-formamido-4-imidazolecarboxamide (R01127, EC 3.5.4.10). Catalysed by phosphoribosylaminoimidazolecarboxamide formyltransferase / IMP cyclohydrolase: C4K32_0720.

Guanine ribonucleotide biosynthesis, IMP => GDP,GTP (module M00050, complete in this genome)
1. IMP => Xanthosine 5'-phosphate. IMP + NAD+ + H2O <=> Xanthosine 5'-phosphate + NADH + H+ (R01130, EC 1.1.1.205). Catalysed by IMP dehydrogenase: C4K32_5049.
2. Xanthosine 5'-phosphate => GMP. ATP + Xanthosine 5'-phosphate + Ammonia <=> AMP + Diphosphate + GMP (R01230, EC 6.3.5.2). Catalysed by GMP synthase (glutamine-hydrolysing): C4K32_5048. Alternatively: ATP + Xanthosine 5'-phosphate + L-Glutamine + H2O <=> AMP + Diphosphate + GMP + L-Glutamate (R01231, EC 6.3.5.2). Catalysed by GMP synthase (glutamine-hydrolysing): C4K32_5048.
3. GMP <=> GDP. ATP + GMP <=> ADP + GDP (R00332, EC 2.7.4.8). Catalysed by guanylate kinase: C4K32_6140.
4. GDP <=> GTP. ATP + GDP <=> ADP + GTP (R00330, EC 2.7.4.6). Catalysed by nucleoside-diphosphate kinase: C4K32_5068.

Adenine ribonucleotide biosynthesis, IMP => ADP,ATP (module M00049, complete in this genome)
1. IMP => N6-(1,2-Dicarboxyethyl)-AMP. GTP + IMP + L-Aspartate <=> GDP + Orthophosphate + N6-(1,2-Dicarboxyethyl)-AMP (R01135, EC 6.3.4.4). Catalysed by adenylosuccinate synthase: C4K32_0581.
2. N6-(1,2-Dicarboxyethyl)-AMP => AMP. N6-(1,2-Dicarboxyethyl)-AMP <=> Fumarate + AMP (R01083, EC 4.3.2.2). Catalysed by adenylosuccinate lyase: C4K32_3980.
3. AMP <=> ADP. ATP + AMP <=> 2 ADP (R00127, EC 2.7.4.3). Catalysed by adenylate kinase: C4K32_1218.
4. ADP <=> ATP. ATP + NDP <=> ADP + Nucleoside triphosphate (R00331, EC 2.7.4.6). Catalysed by nucleoside-diphosphate kinase: C4K32_5068.

Deoxyribonucleotide biosynthesis, ADP/GDP/CDP/UDP => dATP/dGTP/dCTP/dUTP (module M00053, complete in this genome)
1. ADP => dADP. dADP + Thioredoxin disulfide + H2O <=> Thioredoxin + ADP (R02017, EC 1.17.4.1). Catalysed by ribonucleoside-diphosphate reductase alpha chain: C4K32_4655; ribonucleoside-diphosphate reductase beta chain: C4K32_4704.
2. dADP <=> dATP. ATP + dADP <=> ADP + dATP (R01137, EC 2.7.4.6). Catalysed by nucleoside-diphosphate kinase: C4K32_5068.
3. New starting compound: GDP => dGDP. dGDP + Thioredoxin disulfide + H2O <=> GDP + Thioredoxin (R02019, EC 1.17.4.1). Catalysed by ribonucleoside-diphosphate reductase alpha chain: C4K32_4655; ribonucleoside-diphosphate reductase beta chain: C4K32_4704.
4. dGDP <=> dGTP. ATP + dGDP <=> ADP + dGTP (R01857, EC 2.7.4.6). Catalysed by nucleoside-diphosphate kinase: C4K32_5068.
5. New starting compound: CDP => dCDP. dCDP + Thioredoxin disulfide + H2O <=> Thioredoxin + CDP (R02024, EC 1.17.4.1). Catalysed by ribonucleoside-diphosphate reductase alpha chain: C4K32_4655; ribonucleoside-diphosphate reductase beta chain: C4K32_4704.
6. dCDP => dCTP. ATP + dCDP <=> ADP + dCTP (R02326, EC 2.7.4.6). Catalysed by nucleoside-diphosphate kinase: C4K32_5068.
7. New starting compound: UDP => dUDP. dUDP + Thioredoxin disulfide + H2O <=> Thioredoxin + UDP (R02018, EC 1.17.4.1). Catalysed by ribonucleoside-diphosphate reductase alpha chain: C4K32_4655; ribonucleoside-diphosphate reductase beta chain: C4K32_4704.
8. dUDP => dUTP. ATP + dUDP <=> ADP + dUTP (R02331, EC 2.7.4.6). Catalysed by nucleoside-diphosphate kinase: C4K32_5068.

Purine degradation, xanthine => urea (module M00546, partly present)
1. Xanthine => Urate. Xanthine + NAD+ + H2O <=> Urate + NADH + H+ (R02103, EC 1.17.1.4). Catalysed by xanthine dehydrogenase YagR molybdenum-binding subunit: C4K32_2680; xanthine dehydrogenase YagS FAD-binding subunit: C4K32_2679; xanthine dehydrogenase small subunit: C4K32_1985; xanthine dehydrogenase large subunit: C4K32_1984; xanthine dehydrogenase YagT iron-sulfur-binding subunit: C4K32_2678.
2. Urate => 5-Hydroxyisourate. Reaction R02106 or R09514.
3. 5-Hydroxyisourate => 5-Hydroxy-2-oxo-4-ureido-2,5-dihydro-1H-imidazole-5-carboxylate. 5-Hydroxyisourate + H2O <=> 5-Hydroxy-2-oxo-4-ureido-2,5-dihydro-1H-imidazole-5-carboxylate (R06601, EC 3.5.2.17). Catalysed by 5-hydroxyisourate hydrolase: C4K32_4544.
4. 5-Hydroxy-2-oxo-4-ureido-2,5-dihydro-1H-imidazole-5-carboxylate => (S)-Allantoin. 5-Hydroxy-2-oxo-4-ureido-2,5-dihydro-1H-imidazole-5-carboxylate <=> (S)-Allantoin + CO2 (R06604, EC 4.1.1.97). Catalysed by 2-oxo-4-hydroxy-4-carboxy-5-ureidoimidazoline decarboxylase: C4K32_4546.
5. (S)-Allantoin <=> Allantoate. (S)-Allantoin + H2O <=> Allantoate (R02425, EC 3.5.2.5). Catalysed by allantoinase: C4K32_4545.
6. Allantoate <=> Urea. Allantoate + H2O <=> (S)-Ureidoglycolate + Urea (R02422, EC 3.5.3.4). Catalysed by allantoicase: C4K32_4547.

Adenine ribonucleotide degradation, AMP => Urate (module M00958, partly present)
1. AMP => IMP. Reaction R00181.
2. IMP => Inosine. IMP + H2O <=> Inosine + Orthophosphate (R01126, EC 3.1.3.5, 3.1.3.-). Catalysed by 5'-nucleotidase: C4K32_4429; 5'/3'-nucleotidase: C4K32_1275; GMP/IMP 5'-nucleotidase: C4K32_0316.
3. From the substrate of step 1: AMP => Adenosine. AMP + H2O <=> Adenosine + Orthophosphate (R00183, EC 3.1.3.5). Catalysed by 5'-nucleotidase: C4K32_4429; 5'/3'-nucleotidase: C4K32_1275.
4. Adenosine => Inosine. Reaction R01560.
5. Inosine <=> Hypoxanthine. Inosine + Orthophosphate <=> Hypoxanthine + alpha-D-Ribose 1-phosphate (R01863, EC 2.4.2.1). Catalysed by purine/pyrimidine-nucleoside phosphorylase: C4K32_4373.
6. Hypoxanthine => Xanthine. Hypoxanthine + NAD+ + H2O <=> Xanthine + NADH + H+ (R01768, EC 1.17.1.4). Catalysed by xanthine dehydrogenase YagR molybdenum-binding subunit: C4K32_2680; xanthine dehydrogenase YagS FAD-binding subunit: C4K32_2679; xanthine dehydrogenase small subunit: C4K32_1985; xanthine dehydrogenase large subunit: C4K32_1984; xanthine dehydrogenase YagT iron-sulfur-binding subunit: C4K32_2678.
7. Xanthine => Urate. Reaction R02103 (C4K32_2680, C4K32_2679, C4K32_1985, C4K32_1984, C4K32_2678), as in step 1 of module M00546.

Guanine ribonucleotide degradation, GMP => Urate (module M00959, partly present)
1. GMP => Guanosine. GMP + H2O <=> Guanosine + Orthophosphate (R01227, EC 3.1.3.5, 3.1.3.-). Catalysed by 5'-nucleotidase: C4K32_4429; 5'/3'-nucleotidase: C4K32_1275; GMP/IMP 5'-nucleotidase: C4K32_0316.
2. Guanosine <=> Guanine. Guanosine + Orthophosphate <=> Guanine + alpha-D-Ribose 1-phosphate (R02147, EC 2.4.2.1). Catalysed by purine/pyrimidine-nucleoside phosphorylase: C4K32_4373.
3. Guanine => Xanthine. Reaction R01676.
4. Xanthine => Urate. Reaction R02103 (C4K32_2680, C4K32_2679, C4K32_1985, C4K32_1984, C4K32_2678), as in step 1 of module M00546.

Further reactions
  D-Ribose 5-phosphate => 5-Phospho-alpha-D-ribose 1-diphosphate. ATP + D-Ribose 5-phosphate <=> AMP + 5-Phospho-alpha-D-ribose 1-diphosphate (R01049, EC 2.7.6.1). Catalysed by ribose-phosphate pyrophosphokinase: C4K32_5230.
  1-(5'-Phosphoribosyl)-5-amino-4-imidazolecarboxamide <=> 5-Amino-4-imidazolecarboxyamide. 1-(5'-Phosphoribosyl)-5-amino-4-imidazolecarboxamide + Diphosphate <=> 5-Amino-4-imidazolecarboxyamide + 5-Phospho-alpha-D-ribose 1-diphosphate (R04378, EC 2.4.2.7). Catalysed by adenine phosphoribosyltransferase: C4K32_2002.
  AMP => Adenine. AMP + H2O <=> Adenine + D-Ribose 5-phosphate (R00182, EC 3.2.2.4). Catalysed by AMP nucleosidase: C4K32_5502; pyrimidine/purine-5'-nucleotide nucleosidase: C4K32_2402.
  Adenine => Hypoxanthine. Adenine + H2O <=> Hypoxanthine + Ammonia (R01244, EC 3.5.4.2). Catalysed by adenine deaminase: C4K32_0776.
  Hypoxanthine => IMP. IMP + Diphosphate <=> Hypoxanthine + 5-Phospho-alpha-D-ribose 1-diphosphate (R01132, EC 2.4.2.8). Catalysed by hypoxanthine phosphoribosyltransferase: C4K32_5211.
  dAMP <=> dADP. ATP + dAMP <=> ADP + dADP (R01547, EC 2.7.4.3). Catalysed by adenylate kinase: C4K32_1218.
  dAMP <=> Deoxyadenosine. dAMP + H2O <=> Deoxyadenosine + Orthophosphate (R02088, EC 3.1.3.5). Catalysed by 5'-nucleotidase: C4K32_4429; 5'/3'-nucleotidase: C4K32_1275.
  AMP <=> Adenine. AMP + Diphosphate <=> Adenine + 5-Phospho-alpha-D-ribose 1-diphosphate (R00190, EC 2.4.2.7). Catalysed by adenine phosphoribosyltransferase: C4K32_2002.
  Adenosine <=> Adenine. Adenosine + Orthophosphate <=> Adenine + alpha-D-Ribose 1-phosphate (R01561, EC 2.4.2.1). Catalysed by purine/pyrimidine-nucleoside phosphorylase: C4K32_4373.
  Xanthine => Xanthosine 5'-phosphate. Xanthosine 5'-phosphate + Diphosphate <=> Xanthine + 5-Phospho-alpha-D-ribose 1-diphosphate (R02142, EC 2.4.2.22, 2.4.2.8). Catalysed by hypoxanthine phosphoribosyltransferase: C4K32_5211; xanthine phosphoribosyltransferase: C4K32_6110.
  Xanthosine 5'-phosphate => Xanthosine. Xanthosine 5'-phosphate + H2O <=> Xanthosine + Orthophosphate (R02719, EC 3.1.3.5). Catalysed by 5'-nucleotidase: C4K32_4429; 5'/3'-nucleotidase: C4K32_1275.
  Xanthosine <=> Xanthine. Xanthosine + Orthophosphate <=> Xanthine + alpha-D-Ribose 1-phosphate (R02297, EC 2.4.2.1). Catalysed by purine/pyrimidine-nucleoside phosphorylase: C4K32_4373.
  (S)-Allantoin <=> (R)(-)-Allantoin (R03925, EC 5.1.99.3). Catalysed by allantoin racemase: C4K32_1941.
  (S)-Ureidoglycolate <=> Urea + Glyoxylate. (S)-Ureidoglycolate <=> Glyoxylate + Urea (R00776, EC 4.3.2.3). Catalysed by ureidoglycolate lyase: C4K32_4548.
  Urea => HCO3- + Ammonia. Urea + 2 H2O <=> HCO3- + 2 Ammonia (R13420, EC 3.5.1.5). Catalysed by urease subunit alpha: C4K32_0638; urease subunit beta: C4K32_0639; urease subunit gamma: C4K32_0642.
  Carbamoyl phosphate => HCO3- + Ammonia. ATP + Ammonia + HCO3- <=> ADP + Carbamoyl phosphate + H2O (R00150, EC 2.7.2.2). Catalysed by carbamate kinase: C4K32_4824.
  P1,P4-Bis(5'-adenosyl)tetraphosphate => ADP. P1,P4-Bis(5'-adenosyl)tetraphosphate + H2O <=> 2 ADP (R00125, EC 3.6.1.41). Catalysed by bis(5'-nucleosyl)-tetraphosphatase (symmetrical): C4K32_5704.
  ATP => AMP. ATP + H2O <=> AMP + Diphosphate (R00087, EC 3.6.1.9). Catalysed by nucleoside triphosphate diphosphatase: C4K32_4626.
  ATP => 3',5'-Cyclic AMP. ATP <=> 3',5'-Cyclic AMP + Diphosphate (R00089, EC 4.6.1.1). Catalysed by adenylate cyclase, class 1: C4K32_6078.
  3',5'-Cyclic AMP => AMP. 3',5'-Cyclic AMP + H2O <=> AMP (R00191, EC 3.1.4.53). Catalysed by 3',5'-cyclic-AMP phosphodiesterase: C4K32_0550.
  ATP => dATP. ATP + Formate <=> dATP + CO2 + H2O (R11634, EC 1.1.98.6). Catalysed by ribonucleoside-triphosphate reductase (formate): C4K32_3560.
  Guanine => GMP. GMP + Diphosphate <=> Guanine + 5-Phospho-alpha-D-ribose 1-diphosphate (R01229, EC 2.4.2.22, 2.4.2.8). Catalysed by hypoxanthine phosphoribosyltransferase: C4K32_5211; xanthine phosphoribosyltransferase: C4K32_6110.
  dGTP => dGMP. dGTP + H2O <=> dGMP + Diphosphate (R01855, EC 3.6.1.-). Catalysed by XTP/dITP diphosphohydrolase: C4K32_5925.
  dGMP <=> Deoxyguanosine. dGMP + H2O <=> Deoxyguanosine + Orthophosphate (R01968, EC 3.1.3.5). Catalysed by 5'-nucleotidase: C4K32_4429; 5'/3'-nucleotidase: C4K32_1275.
  dGMP <=> dGDP. ATP + dGMP <=> ADP + dGDP (R02090, EC 2.7.4.8). Catalysed by guanylate kinase: C4K32_6140.
  N6-Succino-2-amino-2'-deoxyadenylate => dZMP. N6-Succino-2-amino-2'-deoxyadenylate <=> dZMP + Fumarate (R12851, EC 4.3.2.2). Catalysed by adenylosuccinate lyase: C4K32_3980.
  dZMP => dZDP. dZMP + ATP <=> dZDP + ADP (R12852, EC 2.7.4.8). Catalysed by guanylate kinase: C4K32_6140.
  dZDP => dZTP. dZDP + ATP <=> dZTP + ADP (R12853, EC 2.7.4.6). Catalysed by nucleoside-diphosphate kinase: C4K32_5068.
  dGTP => Deoxyguanosine. dGTP + H2O <=> Deoxyguanosine + Triphosphate (R01856, EC 3.1.5.1). Catalysed by dGTPase: C4K32_4395.
  GTP => GMP. GTP + H2O <=> GMP + Diphosphate (R00426, EC 3.6.1.9). Catalysed by nucleoside triphosphate diphosphatase: C4K32_4626.
  GTP => Guanosine 3'-diphosphate 5'-triphosphate. ATP + GTP <=> AMP + Guanosine 3'-diphosphate 5'-triphosphate (R00429, EC 2.7.6.5). Catalysed by GTP pyrophosphokinase: C4K32_4627; GTP diphosphokinase / guanosine-3',5'-bis(diphosphate) 3'-diphosphatase: C4K32_6142.
  Guanosine 3',5'-bis(diphosphate) <=> GDP. Guanosine 3',5'-bis(diphosphate) + H2O <=> GDP + Diphosphate (R00336, EC 3.1.7.2). Catalysed by GTP diphosphokinase / guanosine-3',5'-bis(diphosphate) 3'-diphosphatase: C4K32_6142.
  GTP => 3',5'-Cyclic GMP. GTP <=> 3',5'-Cyclic GMP + Diphosphate (R00434, EC 4.6.1.1). Catalysed by adenylate cyclase, class 1: C4K32_6078.
  GTP => dGTP. GTP + Formate <=> dGTP + CO2 + H2O (R11633, EC 1.1.98.6). Catalysed by ribonucleoside-triphosphate reductase (formate): C4K32_3560.
  IDP <=> ITP. ATP + IDP <=> ADP + ITP (R00722, EC 2.7.4.6). Catalysed by nucleoside-diphosphate kinase: C4K32_5068.
  ITP => IMP. ITP + H2O <=> IMP + Diphosphate (R00720, EC 3.6.1.66). Catalysed by XTP/dITP diphosphohydrolase: C4K32_5925; nucleoside triphosphate diphosphatase: C4K32_4626.
  ADP-ribose => D-Ribose 5-phosphate. ADP-ribose + H2O <=> AMP + D-Ribose 5-phosphate (R01054, EC 3.6.1.13, 3.6.1.-). Catalysed by ADP-ribose diphosphatase: C4K32_0548; ADP compounds hydrolase: C4K32_0317.
  alpha-D-Ribose 1-phosphate <=> D-Ribose 5-phosphate (R01057, EC 5.4.2.2). Catalysed by phosphoglucomutase: C4K32_3358; phosphomannomutase / phosphoglucomutase: C4K32_6133.
  XTP => Xanthosine 5'-phosphate. XTP + H2O <=> Xanthosine 5'-phosphate + Diphosphate (R02720, EC 3.6.1.66). Catalysed by XTP/dITP diphosphohydrolase: C4K32_5925.
  dIDP <=> dITP. ATP + dIDP <=> ADP + dITP (R03530, EC 2.7.4.6). Catalysed by nucleoside-diphosphate kinase: C4K32_5068.
  dITP => 2'-Deoxyinosine 5'-phosphate. dITP + H2O <=> 2'-Deoxyinosine 5'-phosphate + Diphosphate (R03531, EC 3.6.1.66). Catalysed by XTP/dITP diphosphohydrolase: C4K32_5925.
  3'-AMP => Adenosine. 3'-AMP + H2O <=> Adenosine + Orthophosphate (R01562, EC 3.1.3.6). Catalysed by 5'/3'-nucleotidase: C4K32_1275.
  Guanosine 3'-phosphate => Guanosine. Guanosine 3'-phosphate + H2O <=> Guanosine + Orthophosphate (R02148, EC 3.1.3.6). Catalysed by 5'/3'-nucleotidase: C4K32_1275.
  Sulfate => Adenylyl sulfate. ATP + Sulfate <=> Diphosphate + Adenylyl sulfate (R00529, EC 2.7.7.4). Catalysed by bifunctional enzyme CysN/CysC: C4K32_1018; sulfate adenylyltransferase subunit 2: C4K32_1017.
  Adenylyl sulfate => 3'-Phosphoadenylyl sulfate. ATP + Adenylyl sulfate <=> ADP + 3'-Phosphoadenylyl sulfate (R00509, EC 2.7.1.25). Catalysed by adenylylsulfate kinase: C4K32_0167; bifunctional enzyme CysN/CysC: C4K32_1018.

Modules complete in this genome
  De novo purine biosynthesis, PRPP + glutamine => IMP (M00048)
  Adenine ribonucleotide biosynthesis, IMP => ADP,ATP (M00049)
  Guanine ribonucleotide biosynthesis, IMP => GDP,GTP (M00050)
  Deoxyribonucleotide biosynthesis, ADP/GDP/CDP/UDP => dATP/dGTP/dCTP/dUTP (M00053)
  PRPP biosynthesis, ribose-5P => PRPP (M00005)
